AGORA 1.03 Moraxella catarrhalis RH4: Peptide metabolism
Organism: Moraxella catarrhalis RH4
18 reactions and 4 genes.

reaction | equation | compartment | EC | gene rule | PMID
ALAASP1c: Hydrolysis of L-alanyl-L-aspartate | L-alanyl-L-aspartate + H2O <-> L-alanine + L-aspartate(1-) | cytosol | - | g.3162.peg.954 or g.3162.peg.416 or g.3162.peg.364 or g.3162.peg.1113 | -
ALAGLN1c: Hydrolysis of L-alanyl-L-glutamine | L-alanyl-L-glutamine + H2O <-> L-alanine + L-glutamine | cytosol | - | g.3162.peg.954 or g.3162.peg.416 or g.3162.peg.364 or g.3162.peg.1113 | -
ALAGLU1c: Hydrolysis of L-alanyl-L-glutamate | L-alanyl-L-glutamate + H2O <-> L-alanine + L-glutamate(1-) | cytosol | - | g.3162.peg.954 or g.3162.peg.416 or g.3162.peg.364 or g.3162.peg.1113 | -
ALAGLY1c: Hydrolysis of L-alanylglycine | L-alanylglycine + H2O <-> L-alanine + Glycine | cytosol | - | g.3162.peg.954 or g.3162.peg.416 or g.3162.peg.364 or g.3162.peg.1113 | -
ALAHIS1c: Hydrolysis of L-alanyl-L-histidine | L-alanyl-L-histidine + H2O <-> L-alanine + L-histidine | cytosol | - | g.3162.peg.954 or g.3162.peg.416 or g.3162.peg.364 or g.3162.peg.1113 | -
ALALEU1c: Hydrolysis of L-alanyl-L-leucine | L-alanyl-L-leucine + H2O <-> L-alanine + L-leucine | cytosol | - | g.3162.peg.954 or g.3162.peg.416 or g.3162.peg.364 or g.3162.peg.1113 | -
ALATHR1c: Hydrolysis of L-alanyl-L-threonine | L-alanyl-L-threonine + H2O <-> L-alanine + L-threonine | cytosol | - | g.3162.peg.954 or g.3162.peg.416 or g.3162.peg.364 or g.3162.peg.1113 | -
METALA1c: Hydrolysis of L-methionyl-L-alanine | H2O + L-methionyl-L-alanine <-> L-alanine + L-methionine | cytosol | - | g.3162.peg.954 or g.3162.peg.416 or g.3162.peg.364 or g.3162.peg.1113 | -
GLYMET1c: Hydrolysis of Glycyl-L-methionine | Glycyl-L-methionine + H2O <-> Glycine + L-methionine | cytosol | - | g.3162.peg.954 or g.3162.peg.416 or g.3162.peg.364 or g.3162.peg.1113 | -
GLYASN1c: Hydrolysis of Glycyl-L-asparagine | Glycyl-L-asparagine + H2O <-> L-asparagine + Glycine | cytosol | - | g.3162.peg.954 or g.3162.peg.416 or g.3162.peg.364 or g.3162.peg.1113 | -
GLYASP1c: Hydrolysis of Glycyl-L-aspartate | Glycyl-L-aspartate + H2O <-> L-aspartate(1-) + Glycine | cytosol | - | g.3162.peg.954 or g.3162.peg.416 or g.3162.peg.364 or g.3162.peg.1113 | -
GLYGLN1c: Hydrolysis of Glycyl-L-glutamine | Glycyl-L-glutamine + H2O <-> L-glutamine + Glycine | cytosol | - | g.3162.peg.954 or g.3162.peg.416 or g.3162.peg.364 or g.3162.peg.1113 | -
GLYGLU1c: Hydrolysis of Glycyl-L-glutamate | Glycyl-L-glutamate + H2O <-> L-glutamate(1-) + Glycine | cytosol | - | g.3162.peg.954 or g.3162.peg.416 or g.3162.peg.364 or g.3162.peg.1113 | -
GLYLEUHYDROc: Hydrolysis of Glycylleucine | Glycylleucine + H2O <-> Glycine + L-leucine | cytosol | 3.4.11.2 | g.3162.peg.954 or g.3162.peg.416 or g.3162.peg.364 or g.3162.peg.1113 | -
GLYPHEHYc: Hydrolysis of Glycylphenylalanine | Glycylphenylalanine + H2O <-> Glycine + L-phenylalanine | cytosol | 3.4.11.2, 3.4.13 | g.3162.peg.954 or g.3162.peg.416 or g.3162.peg.364 or g.3162.peg.1113 | -
GLYPROPRO1c: Hydrolysis of Prolylglycine | Glycylproline + H2O <-> Glycine + L-proline | cytosol | 3.4.13.18 | g.3162.peg.954 or g.3162.peg.416 or g.3162.peg.364 or g.3162.peg.1113 | -
GLYTYR1c: Hydrolysis of Glycyl-L-tyrosine | Glycyl-L-tyrosine + H2O <-> Glycine + L-tyrosine | cytosol | - | g.3162.peg.954 or g.3162.peg.416 or g.3162.peg.364 or g.3162.peg.1113 | -
AMPTASEGC: Gly-Cys aminopeptidase | Gly-Cys + H2O -> L-cysteine + Glycine | cytosol | - | g.3162.peg.954 or g.3162.peg.416 or g.3162.peg.364 or g.3162.peg.1113 | -